formaldehyde assimilation III (dihydroxyacetone cycle) in Streptococcus anginosus C238
Subsystem of Generated by homology with MetaCyc database (JunGeng/Microbiota-D3), a genome-scale metabolic model of Streptococcus anginosus C238. It holds 10 reactions and 9 genes.

- ATP + dihydroxyacetone => ADP + glycerone phosphate + H+ in the system. dihydroxyacetone kinase;dihdyroxyacetone kinase (EC 2.7.1.29), encoded by WP_003037067.1.
- beta-D-fructose 1,6-bisphosphate <=> glycerone phosphate + D-glyceraldehyde 3-phosphate in the system. fructose-bisphosphate aldolase;fructose-1,6-bisphosphate aldolase;D-fructose-1,6-bisphosphate D-glyceraldehyde-3-phosphate-lyase (glycerone-phosphate-forming);fructose bisphosphate aldolase;D-fructose 1,6-bisphosphate aldolase (EC 4.1.2.13), encoded by EL079_RS05730 [WP_003025917.1].
- D-glyceraldehyde 3-phosphate <=> glycerone phosphate in the system. triose phosphate isomerase;D-glyceraldehyde-3-phosphate aldose-ketose-isomerase;triosephosphate isomerase;triose-phosphate isomerase (EC 5.3.1.1), encoded by WP_003035955.1.
- D-glyceraldehyde 3-phosphate + NAD+ + phosphate <=> 3-phospho-D-glyceroyl-phosphate + NADH + H+ in the system. glyceraldehyde-3-phosphate dehydrogenase;NAD-dependent glyceraldehyde-3-phosphate dehydrogenase;NAD+-dependent glyceraldehyde-3-phosphate dehydrogenase;glyceraldehyde 3-phosphate dehydrogenase (EC 1.2.1.12), encoded by WP_003036557.1.
- ATP + 3-phospho-D-glycerate <=> ADP + 3-phospho-D-glyceroyl-phosphate in the system. phosphoglycerate kinase;3-phosphoglycerate kinase (EC 2.7.2.3), encoded by WP_003033487.1.
- D-erythrose 4-phosphate + D-xylulose 5-phosphate <=> beta-D-fructofuranose 6-phosphate + D-glyceraldehyde 3-phosphate in the system. transketolase;D-fructose 6-phosphate:D-glyceraldehyde-3-phosphate glycolaldehydetransferase (EC 2.2.1.1), encoded by WP_020999452.1.
- Sedoheptulose7-phosphate + D-glyceraldehyde 3-phosphate <=> ribose-5-phosphate + D-xylulose 5-phosphate in the system. transketolase;sedoheptulose-7-phosphate:D-glyceraldehyde-3-phosphate glycoaldehyde transferase (EC 2.2.1.1), encoded by WP_020999452.1.
- ribose-5-phosphate <=> D-ribulose 5-phosphate in the system. ribose-5-phosphate isomerase;ribose-5-phosphate isomerase A;ribose 5-phosphate isomerase (EC 5.3.1.6), encoded by WP_020999732.1.
- D-ribulose 5-phosphate <=> D-xylulose 5-phosphate in the system. ribulose-phosphate 3-epimerase;ribulose phosphate 3-epimerase;pentose-5-phosphate 3-epimerase (EC 5.1.3.1), encoded by WP_003036590.1.
- beta-D-fructose 1,6-bisphosphate + H2O => beta-D-fructofuranose 6-phosphate + phosphate in the system. fructose-1,6-bisphosphatase;fructose 1,6-bisphosphatase;fructose-1,6-biphosphate phosphatase (EC 3.1.3.11), encoded by WP_003035518.1.

Genes: WP_003037067.1, WP_003036557.1, WP_003035518.1, EL079_RS05730, WP_020999452.1, WP_003036590.1, WP_020999732.1, WP_003035955.1, WP_003033487.1